Path2Models BMID000000142121: Aminobenzoate degradation
Organism: Bacillus subtilis XF-1
5 reactions and 8 genes.
The model assigns no subsystems; reactions are grouped by the KEGG pathway of their KEGG reaction, so a group may be only a fragment of its pathway. Arrows are two-way because the pipeline did not curate directions.

reaction | equation | compartment | EC | gene rule | PMID
(S)-3-Hydroxybutanoyl-CoA hydro-lyase | H2O + crotonoyl-CoA(4-) <=> (S)-3-hydroxybutanoyl-CoA(4-) | intracellular | 4.2.1.-, 4.2.1.116, 4.2.1.17, 4.2.1.55 | C663_2699 | -
4-Nitrophenyl phosphate phosphohydrolase | H2O + 4-nitrophenyl phosphate <=> H(+) + 4-nitrophenolate + phosphate | intracellular | 3.1.3.1, 3.1.3.2, 3.1.3.41 | C663_0253 or C663_0557 or C663_0964 | -
Parathion,reduced-flavoprotein:oxygen oxidoreductase | H2O + an oxidized flavoprotein + paraoxon + sulfur <=> a reduced flavoprotein + parathion + dioxygen | intracellular | 1.14.14.1 | C663_0751 or C663_2550 | -
Benzoyl phosphate phosphohydrolase | H2O + Benzoyl phosphate <=> 2 H(+) + benzoate + phosphate | intracellular | 3.6.1.7 | C663_0788 | -
3-hydroxy-5-oxohexanoyl-CoA:acetate CoA-transferase | acetate + 3-hydroxy-5- oxohexanoyl-CoA <=> acetyl-CoA(4-) + 3-hydroxy-5-oxohexanoate | intracellular | 2.8.3.-, 2.8.3.8 | C663_2031 | -

Genes: C663_2699, C663_0253, C663_0557, C663_0964, C663_0751, C663_2550, C663_0788, C663_2031